Exchange/demand reaction in Streptococcus pneumoniae EU NP02
Subsystem of AGORA2 Streptococcus pneumoniae EU NP02, a genome-scale metabolic model of Streptococcus pneumoniae EU NP02, version 2.01. It holds 160 reactions and 108 genes.

1. Demand for ATP, Cytosolic (DM_atp_c_)
   ATP + H2O -> ADP + H+ + phosphate  (cytosol)

2. DNA replication (dreplication)
   -> DNA replication  (cytosol)
   Genes: unknown gene and CN67_RS06805 and CN67_RS06645 and CN67_RS07360 and CN67_RS10140 and CN67_RS13765 and CN67_RS08895 and CN67_RS13770 and CN67_RS08905 and CN67_RS09120 and CN67_RS06800 and CN67_RS10530 and CN67_RS09920 and CN67_RS08705 and CN67_RS09300 and CN67_RS10730 and CN67_RS08295 and unknown gene and CN67_RS07490 and CN67_RS10655 and CN67_RS10160 and CN67_RS10015 and CN67_RS08960

3. Protein biosynthesis (pbiosynthesis)
   -> Protein biosynthesis  (cytosol)
   Genes: CN67_RS04515 and CN67_RS08610 and CN67_RS11265 and CN67_RS08825 and CN67_RS04375 and CN67_RS13695 and CN67_RS03660 and CN67_RS12945 and CN67_RS06410 and CN67_RS12905 and CN67_RS09405 and CN67_RS05845 and CN67_RS13625 and CN67_RS04385 and CN67_RS05800 and CN67_RS11405 and (CN67_RS09465 or CN67_RS12545 or CN67_RS13225) and CN67_RS09410 and CN67_RS13040 and CN67_RS06075 and CN67_RS11675 and CN67_RS05905 and CN67_RS04350 and CN67_RS08285 and CN67_RS04285 and CN67_RS04295 and CN67_RS04400 and CN67_RS04320 and CN67_RS04360 and CN67_RS05235 and CN67_RS04595 and CN67_RS04405 and CN67_RS04335 and CN67_RS11120 and CN67_RS06685 and CN67_RS13115 and CN67_RS05855 and CN67_RS05230 and CN67_RS07365 and CN67_RS08290 and CN67_RS04590 and CN67_RS04315 and CN67_RS04420 and CN67_RS04290 and unknown gene and CN67_RS11670 and CN67_RS04380 and CN67_RS10105 and CN67_RS13575 and CN67_RS13155 and CN67_RS04330 and CN67_RS05225 and CN67_RS12425 and CN67_RS04410 and CN67_RS11125 and CN67_RS04345 and CN67_RS0102470 and CN67_RS04710 and CN67_RS07865 and CN67_RS04300 and unknown gene and CN67_RS04340 and CN67_RS08300 and CN67_RS04355 and CN67_RS10115 and CN67_RS04370 and CN67_RS04325 and CN67_RS07890 and CN67_RS07725 and CN67_RS05125 and CN67_RS04365 and CN67_RS10890 and CN67_RS10920 and CN67_RS04310 and CN67_RS04715 and CN67_RS04305 and CN67_RS13220

4. RNA transcription (rtranscription)
   -> RNA transcription  (cytosol)
   Genes: CN67_RS04415 and unknown gene and CN67_RS05720 and CN67_RS09925 and CN67_RS12270 and CN67_RS12695 and unknown gene and CN67_RS10565 and CN67_RS10660 and unknown gene and CN67_RS08200 and CN67_RS08560 and CN67_RS10570

Boundary reactions, cytosol, leaves the system: 5-deoxyribose; 5-Methylthio-D-ribose; Hydroquinone; Sodium; Ubiquinol-8; teichuronic acid (GlcA + GalNac, 45 repeating unit).

Boundary reactions, cytosol, both ways: 4,5-dihydroxy-2,3-pentanedione; Produced biomass; Peptidoglycan polymer (n-1 subunits).

Boundary reactions, extracellular space, both ways: meso-2,6-Diaminoheptanedioate; 4-Aminobenzoate; 4-Amino-5-hydroxymethyl-2-methylpyrimidine; 7-Aminoclonazepam; Tyr-194 of apo-glycogenin protein (primer for glycogen synthesis); Acetate; Acetaldehyde; N-acetyl-D-glucosamine; N-acetylneuraminate; Adenine; Adenosylcobalamin; L-alanine; L-alanyl-L-aspartate; L-alanyl-L-glutamine; L-alanyl-L-glutamate; L-alanylglycine; L-alanyl-L-histidine; L-alanyl-L-leucine; L-alanyl-L-threonine; 7-Amino Nitrozepam; L-arabinose; Arbutin; L-arginine; L-asparagine; L-aspartate; Biotin; calcium(2+); Cadmium; cellobiose; L-cysteinylglycine; Chloramphenicol; Chloride; Carbon dioxide; Co2+; Cu2+; L-cysteine; Clonazepam; Gemcitabine; 2,2-Difluorodeoxyuridine; Dephospho-CoA; Ethanol; formaldehyde; Fe2+; Fe3+; Folate; Formate; D-Fructose; Fumarate; D-Galactose; galactitol; D-Glucosamine; glycolaldehyde; D-glucose; D-glucuronate; L-glutamine; L-glutamate; Glycine; Glycyl-L-asparagine; Glycyl-L-aspartate; glycine betaine; Glycerol; Gly-Cys; Glycyl-L-glutamine; Glycyl-L-glutamate; glycogen, structure 2 (glycogenin-1,6-{7[1,4-Glc], 4[1,4-Glc]}); glycogen, structure 4 (glycogenin-1,6-{2[1,4-Glc], [1,4-Glc]}); glycogen, structure 5 (glycogenin-2[1,4-Glc]); Glycylleucine; Glycyl-L-methionine; Glycylphenylalanine; Glycylproline; Glycyl-L-tyrosine; proton; Water; Hydrogen sulfide; hyaluronan; hyaluronan degradation product 1; hyaluronan biosynthesis, precursor 1; Hg2+; L-histidine; Hypoxanthine; L-isoleucine; Chicory inulin; potassium; Kestose (2 fru, 1 glc inulin-type fructo-oligosaccharide); Kestopentaose (4 fru, 1 glc inulin-type fructo-oligosaccharide); Kestotetraose (3 fru, 1 glc inulin-type fructo-oligosaccharide); L-lactate; Lactulose; Lactose; L-leucine; L-lysine; Maltose; Maltohexaose; maltotriose; D-Mannose; mannotriose (beta-1,4); D-Methionine; L-methionine; L-methionyl-L-alanine; L-methionine-R-sulfoxide; L-Methionine Sulfoxide; magnesium; Mn2+; D-Mannitol; Menaquinone 7; Sodium; Nicotinate; Nicotinamide; Nitrosochloramphenicol; Ammonium; NMN; Nitrate; Nitrazepam, Benzalin, Neozepam; O2; Ornithine; Lead; L-phenylalanine; Protoheme; hydrogenphosphate; (R)-Pantothenate; L-proline; Putrescine; Pyridoxine; Ubiquinone-8; Raffinose; Riboflavin; Salicin; D-glucitol; sulfate; Spermidine; Stachyose; Succinate; Sucrose; Thiamin; L-threonine; trimethylamine; Trimethylamine N-oxide; Trehalose; L-tryptophan; L-tyrosine; uracil; Urea; L-valine; Xanthine; aldehydo-D-xylose; Zinc.

Genes: CN67_RS06805, CN67_RS06645, CN67_RS07360, CN67_RS10140, CN67_RS13765, CN67_RS08895, CN67_RS13770, CN67_RS08905, CN67_RS09120, CN67_RS06800, CN67_RS10530, CN67_RS09920, CN67_RS08705, CN67_RS09300, CN67_RS10730, CN67_RS08295, CN67_RS07490, CN67_RS10655, CN67_RS10160, CN67_RS10015, CN67_RS08960, CN67_RS04515, CN67_RS08610, CN67_RS11265, CN67_RS08825, CN67_RS04375, CN67_RS13695, CN67_RS03660, CN67_RS12945, CN67_RS06410, CN67_RS12905, CN67_RS09405, CN67_RS05845, CN67_RS13625, CN67_RS04385, CN67_RS05800, CN67_RS11405, CN67_RS09465, CN67_RS12545, CN67_RS13225, CN67_RS09410, CN67_RS13040, CN67_RS06075, CN67_RS11675, CN67_RS05905, CN67_RS04350, CN67_RS08285, CN67_RS04285, CN67_RS04295, CN67_RS04400, CN67_RS04320, CN67_RS04360, CN67_RS05235, CN67_RS04595, CN67_RS04405, CN67_RS04335, CN67_RS11120, CN67_RS06685, CN67_RS13115, CN67_RS05855, CN67_RS05230, CN67_RS07365, CN67_RS08290, CN67_RS04590, CN67_RS04315, CN67_RS04420, CN67_RS04290, CN67_RS11670, CN67_RS04380, CN67_RS10105, CN67_RS13575, CN67_RS13155, CN67_RS04330, CN67_RS05225, CN67_RS12425, CN67_RS04410, CN67_RS11125, CN67_RS04345, CN67_RS0102470, CN67_RS04710, CN67_RS07865, CN67_RS04300, CN67_RS04340, CN67_RS08300, CN67_RS04355, CN67_RS10115, CN67_RS04370, CN67_RS04325, CN67_RS07890, CN67_RS07725, CN67_RS05125, CN67_RS04365, CN67_RS10890, CN67_RS10920, CN67_RS04310, CN67_RS04715, CN67_RS04305, CN67_RS13220, CN67_RS04415, CN67_RS05720, CN67_RS09925, CN67_RS12270, CN67_RS12695, CN67_RS10565, CN67_RS10660, CN67_RS08200, CN67_RS08560, CN67_RS10570